One subsystem of Lactococcus lactis genome-scale model (opencobra/cobratoolbox), a genome-scale metabolic model of Lactococcus lactis: 16 reactions.

- ATP + 7 coenzyme A + 7 FAD + myristate + 7 NAD(+) → 7 acetyl-CoA + AMP + diphosphate + 7 FADH(2) + 7 H(+) + 7 NADH in the cytoplasm. c140d, no gene assigned.
- acetyl-CoA + ATP + CO2 → ADP + malonyl-CoA + phosphate in the cytoplasm. accA, no gene assigned.
- acyl-carrier protein + malonyl-CoA ⇌ coenzyme A + malonyl-[acp] in the cytoplasm. fabD, no gene assigned.
- acyl-[acp] + 12 H(+) + 6 malonyl-[acp] + 12 NADPH → 6 acyl-carrier protein + 6 CO2 + 6 H2O + myristoyl-[acp] + 12 NADP(+) in the cytoplasm. c140s, no gene assigned.
- acetyl-CoA + acyl-carrier protein ⇌ acyl-[acp] + coenzyme A in the cytoplasm. fabH, no gene assigned.
- acyl-[acp] + 11 H(+) + 6 malonyl-[acp] + 11 NADPH → 6 acyl-carrier protein + 6 CO2 + 6 H2O + 11 NADP(+) + tetradecenoyl-[acp] in the cytoplasm. c141s, no gene assigned.
- acyl-[acp] + 14 H(+) + 7 malonyl-[acp] + 14 NADPH → 7 acyl-carrier protein + 7 CO2 + 7 H2O + hexadecanoyl-[acp] + 14 NADP(+) in the cytoplasm. c160s, no gene assigned.
- acyl-[acp] + 13 H(+) + 7 malonyl-[acp] + 13 NADPH → 7 acyl-carrier protein + 7 CO2 + 7 H2O + hexadecenoyl-[acp] + 13 NADP(+) in the cytoplasm. c161s, no gene assigned.
- acyl-[acp] + 16 H(+) + 8 malonyl-[acp] + 16 NADPH → 8 acyl-carrier protein + 8 CO2 + 8 H2O + 16 NADP(+) + octadecanoyl-[acp] in the cytoplasm. c180s, no gene assigned.
- acyl-[acp] + 15 H(+) + 8 malonyl-[acp] + 15 NADPH → 8 acyl-carrier protein + 8 CO2 + 8 H2O + 15 NADP(+) + octadecenoyl-[acp] in the cytoplasm. c181s, no gene assigned.
- octadecenoyl-[acp] → 11,12-methylene-octadecanoyl-[acp] in the cytoplasm. d190s, no gene assigned.
- acetyl-CoA + ATP + CO2 → ADP + malonyl-CoA + phosphate in the cytoplasm. accB, no gene assigned.
- acetyl-CoA + ATP + CO2 → ADP + malonyl-CoA + phosphate in the cytoplasm. accD, no gene assigned.
- 2 acetyl-CoA ⇌ acetoacetyl-CoA + coenzyme A in the cytoplasm. fadA, no gene assigned.
- ATP + 8 coenzyme A + 8 FAD + 8 NAD(+) + palmitate → 8 acetyl-CoA + AMP + diphosphate + 8 FADH(2) + 8 H(+) + 8 NADH in the cytoplasm. c160d, no gene assigned.
- ATP + 9 coenzyme A + 9 FAD + 9 NAD(+) + stearate → 9 acetyl-CoA + AMP + diphosphate + 9 FADH(2) + 9 H(+) + 9 NADH in the cytoplasm. c180d, no gene assigned.

Subsystem: Fatty acids metabolism